filtered-Reactions.tbl (DriesClose/Validation-PaRMMoSaHN): UTP and CTP de novo biosynthesis
Organism: an organism or community that the file does not name
17 reactions and 3 genes.

- ATP + 2'-Deoxy-5-hydroxymethylcytidine-5'-diphosphate <-> ADP + 2'-Deoxy-5-hydroxymethylcytidine-5'-triphosphate in the cytosol. ATP:2'-deoxy-5-hydroxymethylcytidine-5'-diphosphate phosphotransferase (EC 2.7.4.6), encoded by HFBJIN_01030. KEGG R00139; MetaNetX MNXR106405.
- ATP + UDP <-> ADP + UTP in the cytosol. ATP:UDP phosphotransferase (EC 2.7.4.6), encoded by HFBJIN_01030. KEGG R00156; MetaNetX MNXR101935.
- NH3 + ATP + UTP -> Phosphate + 2 H+ + ADP + CTP in the cytosol. UTP:ammonia ligase(ADP-forming) (EC 6.3.4.2), encoded by HFBJIN_02270. KEGG R00571; MetaNetX MNXR96944.
- ATP + CDP <-> ADP + CTP in the cytosol. ATP:CDP phosphotransferase (EC 2.7.4.6), encoded by HFBJIN_01030. KEGG R00570; MetaNetX MNXR101936.
- H2O + ATP + L-Glutamine + UTP -> Phosphate + 2 H+ + ADP + L-Glutamate + CTP in the cytosol. UTP:L-glutamine amido-ligase (ADP-forming) (EC 6.3.4.2), encoded by HFBJIN_02270. KEGG R00573; MetaNetX MNXR96945.
- H+ + ATP + UMP <-> ADP + UDP in the cytosol. ATP:UMP phosphotransferase (EC 2.7.4.22, 2.7.4.14, 2.7.4.5), encoded by HFBJIN_06695. KEGG R00158; MetaNetX MNXR105118.
- ATP + GDP <-> ADP + GTP in the cytosol. ATP:GDP phosphotransferase (EC 2.7.4.6), encoded by HFBJIN_01030. KEGG R00330; MetaNetX MNXR96119.
- ATP + NDP <-> ADP + NTP in the cytosol. ATP:nucleoside-diphosphate phosphotransferase (EC 2.7.4.6), encoded by HFBJIN_01030. KEGG R00331; MetaNetX MNXR106478.
- H+ + ATP + CMP -> ADP + CDP in the cytosol. ATP:CMP phosphotransferase (EC 2.7.4.22, 2.7.4.14, 2.7.4.5), encoded by HFBJIN_06695. KEGG R00512; MetaNetX MNXR97047.
- ATP + IDP <-> ADP + ITP in the cytosol. ATP:IDP phosphotransferase (EC 2.7.4.6), encoded by HFBJIN_01030. KEGG R00722; MetaNetX MNXR101941.
- ATP + dADP <-> ADP + dATP in the cytosol. ATP:dADP phosphotransferase (EC 2.7.4.6), encoded by HFBJIN_01030. KEGG R01137; MetaNetX MNXR101940.
- H+ + ATP + dCMP <-> ADP + dCDP in the cytosol. ATP:dCMP phosphotransferase (EC 2.7.4.22, 2.7.4.14, 2.7.4.5), encoded by HFBJIN_06695. KEGG R01665; MetaNetX MNXR97053.
- ATP + dCDP <-> ADP + dCTP in the cytosol. ATP:dCDP phosphotransferase (EC 2.7.4.6), encoded by HFBJIN_01030. KEGG R02326; MetaNetX MNXR101939.
- ATP + dGDP <-> ADP + dGTP in the cytosol. ATP:dGDP phosphotransferase (EC 2.7.4.6), encoded by HFBJIN_01030. KEGG R01857; MetaNetX MNXR96118.
- ATP + dTDP <-> ADP + TTP in the cytosol. ATP:dTDP phosphotransferase (EC 2.7.4.6), encoded by HFBJIN_01030. KEGG R02093; MetaNetX MNXR101937.
- ATP + dUDP <-> ADP + dUTP in the cytosol. ATP:dUDP phosphotransferase (EC 2.7.4.6), encoded by HFBJIN_01030. KEGG R02331; MetaNetX MNXR101938.
- ATP + dIDP <-> ADP + dITP in the cytosol. ATP:dIDP phosphotransferase (EC 2.7.4.6), encoded by HFBJIN_01030. KEGG R03530; MetaNetX MNXR101934.

Genes: HFBJIN_01030, HFBJIN_06695, HFBJIN_02270